Mergem of iABA974 (mergem v1.1.0) (AzizBenA/iABA974_SoF1_GEM): Reactions with no subsystem (part 4 of 5)
Organism: an organism or community that the file does not name
3001 reactions and 13 genes.

- ⇌. CE_MCCC_A7IGF7_A7IGF9, no gene assigned.
- ⇌. CE_MCCC_A7IGF9_Enzyme_AAFOLC_16750, no gene assigned.
- ⇌. CE_MCD_A7ICN4, no gene assigned.
- ⇌. CE_MCITD_Enzyme_MCITD_4, no gene assigned.
- ⇌. CE_MCITL2_Enzyme_MCITL2_4, no gene assigned.
- ⇌. CE_MCITS_Enzyme_MCITS_2, no gene assigned.
- ⇌. CE_MCPST_Enzyme_AAFOLC_13120, no gene assigned.
- ⇌. CE_MCSNAH_A7IJY2, no gene assigned.
- ⇌. CE_MCSNtpp_Enzyme_MCSNtpp, no gene assigned.
- ⇌. CE_MCTP1App_Enzyme_MCTP1App, no gene assigned.
- ⇌. CE_MCTP1Bpp_Enzyme_AAFOLC_01225, no gene assigned.
- ⇌. CE_MCTP2App_Enzyme_MCTP2App, no gene assigned.
- ⇌. CE_MDDCP1pp_Enzyme_AAFOLC_00920, no gene assigned.
- ⇌. CE_MDDCP1pp_Enzyme_AAFOLC_13325, no gene assigned.
- ⇌. CE_MDDCP1pp_Enzyme_AAFOLC_15385, no gene assigned.
- ⇌. CE_MDDCP2pp_Enzyme_AAFOLC_00920, no gene assigned.
- ⇌. CE_MDDCP2pp_Enzyme_AAFOLC_13325, no gene assigned.
- ⇌. CE_MDDCP2pp_Enzyme_AAFOLC_15385, no gene assigned.
- ⇌. CE_MDDCP3pp_Enzyme_AAFOLC_00920, no gene assigned.
- ⇌. CE_MDDCP3pp_Enzyme_AAFOLC_13325, no gene assigned.
- ⇌. CE_MDDCP3pp_Enzyme_AAFOLC_15385, no gene assigned.
- ⇌. CE_MDDCP4pp_Enzyme_AAFOLC_00920, no gene assigned.
- ⇌. CE_MDDCP4pp_Enzyme_AAFOLC_13325, no gene assigned.
- ⇌. CE_MDDCP4pp_Enzyme_AAFOLC_15385, no gene assigned.
- ⇌. CE_MDDCP5pp_Enzyme_AAFOLC_00920, no gene assigned.
- ⇌. CE_MDDCP5pp_Enzyme_AAFOLC_13325, no gene assigned.
- ⇌. CE_MDDCP5pp_Enzyme_AAFOLC_15385, no gene assigned.
- ⇌. CE_MDDEP1pp_Enzyme_AAFOLC_03515, no gene assigned.
- ⇌. CE_MDDEP1pp_Enzyme_AAFOLC_04860, no gene assigned.
- ⇌. CE_MDDEP2pp_Enzyme_AAFOLC_03515, no gene assigned.
- ⇌. CE_MDDEP2pp_Enzyme_AAFOLC_04860, no gene assigned.
- ⇌. CE_MDDEP3pp_Enzyme_AAFOLC_03515, no gene assigned.
- ⇌. CE_MDDEP3pp_Enzyme_AAFOLC_04860, no gene assigned.
- ⇌. CE_MDDEP4pp_Enzyme_AAFOLC_03515, no gene assigned.
- ⇌. CE_MDDEP4pp_Enzyme_AAFOLC_04860, no gene assigned.
- ⇌. CE_MDH_A7IBL9, no gene assigned.
- ⇌. CE_MDNTHAep_A7IHW0_Enzyme_AAFOLC_06175_Enzyme_AAFOLC_18195, no gene assigned.
- ⇌. CE_ME1_A7IK30, no gene assigned.
- ⇌. CE_ME2_A7IK30, no gene assigned.
- ⇌. CE_MECDPDH2_A7IGJ1, no gene assigned.
- ⇌. CE_MECDPDH3_syn_A7IGJ1, no gene assigned.
- ⇌. CE_MECDPDH4E_A7IGJ1, no gene assigned.
- ⇌. CE_MECDPDH_syn_A7IGJ1, no gene assigned.
- ⇌. CE_MECDPS_Enzyme_AAFOLC_15080, no gene assigned.
- ⇌. CE_MELIBabc_A0A974PPK6, no gene assigned.
- ⇌. CE_MELIBt3ipp_Enzyme_AAFOLC_18690, no gene assigned.
- ⇌. CE_MEPCT_Enzyme_AAFOLC_15080, no gene assigned.
- ⇌. CE_METAT_A7IGB8, no gene assigned.
- ⇌. CE_METDabc_A7IB88, no gene assigned.
- ⇌. CE_METDabc_Enzyme_AAFOLC_05565, no gene assigned.
- ⇌. CE_METS_A7IJ79, no gene assigned.
- ⇌. CE_METSOXR1_A0A974PQ83, no gene assigned.
- ⇌. CE_METSOXR1_A0A974PQ83_A7II93, no gene assigned.
- ⇌. CE_METSOXR1_A7II93, no gene assigned.
- ⇌. CE_METSOXR1_A7II93_A7IKI7, no gene assigned.
- ⇌. CE_METSOXR1_A7II93_Enzyme_AAFOLC_18240, no gene assigned.
- ⇌. CE_METSOXR1_A7IKI7, no gene assigned.
- ⇌. CE_METSOXR1_Enzyme_AAFOLC_18240, no gene assigned.
- ⇌. CE_METSOXR2_A0A974PQ83, no gene assigned.
- ⇌. CE_METSOXR2_A0A974PQ83_A7II93, no gene assigned.
- ⇌. CE_METSOXR2_A7II93_A7IKI7, no gene assigned.
- ⇌. CE_METSOXR2_A7II93_Enzyme_AAFOLC_18240, no gene assigned.
- ⇌. CE_METSOXR2_A7IKI7, no gene assigned.
- ⇌. CE_METSOXR2_A7IKI7_Enzyme_AAFOLC_21450, no gene assigned.
- ⇌. CE_METSOXR2_Enzyme_AAFOLC_18240, no gene assigned.
- ⇌. CE_METSOXR2_Enzyme_AAFOLC_18240_Enzyme_AAFOLC_21450, no gene assigned.
- ⇌. CE_METSOXR2_Enzyme_AAFOLC_21450, no gene assigned.
- ⇌. CE_METSR_R1_Enzyme_METSR_R1, no gene assigned.
- ⇌. CE_METSR_S1_Enzyme_METSR_S1_1, no gene assigned.
- ⇌. CE_METSRabc_Enzyme_AAFOLC_05565, no gene assigned.
- ⇌. CE_METSabc_Enzyme_AAFOLC_05565, no gene assigned.
- ⇌. CE_METabc_A7IB88, no gene assigned.
- ⇌. CE_METabc_Enzyme_AAFOLC_05565, no gene assigned.
- ⇌. CE_METabc_Enzyme_AAFOLC_08165, no gene assigned.
- ⇌. CE_METabc_Enzyme_AAFOLC_11340, no gene assigned.
- ⇌. CE_METabcpp_A0A974PKL7_A7IP24_Enzyme_AAFOLC_12990_Enzyme_AAFOLC_12995, no gene assigned.
- ⇌. CE_METabcpp_A7IB88, no gene assigned.
- ⇌. CE_METabcpp_Enzyme_AAFOLC_02800, no gene assigned.
- ⇌. CE_METabcpp_Enzyme_AAFOLC_06755, no gene assigned.
- ⇌. CE_METt3pp_Enzyme_METt3pp, no gene assigned.
- ⇌. CE_MG2tpp_A7IMR3, no gene assigned.
- ⇌. CE_MG2tpp_Enzyme_AAFOLC_09525, no gene assigned.
- ⇌. CE_MG2uabcpp_A7IMX6_Enzyme_AAFOLC_00625, no gene assigned.
- ⇌. CE_MG2uabcpp_Enzyme_AAFOLC_10735, no gene assigned.
- ⇌. CE_MGCH_Enzyme_AAFOLC_02835, no gene assigned.
- ⇌. CE_MGt2pp_Enzyme_AAFOLC_09525, no gene assigned.
- ⇌. CE_MI1PP_A7IJ65, no gene assigned.
- ⇌. CE_MI1PP_Enzyme_AAFOLC_09490, no gene assigned.
- ⇌. CE_MI1PS_Enzyme_AAFOLC_18280, no gene assigned.
- ⇌. CE_MICITDr_A7IM33, no gene assigned.
- ⇌. CE_MLDCP1App_Enzyme_AAFOLC_01225, no gene assigned.
- ⇌. CE_MLDCP1Bpp_Enzyme_AAFOLC_01225, no gene assigned.
- ⇌. CE_MLDCP2App_Enzyme_AAFOLC_01225, no gene assigned.
- ⇌. CE_MLDCP2Bpp_Enzyme_AAFOLC_01225, no gene assigned.
- ⇌. CE_MLDCP3App_Enzyme_AAFOLC_01225, no gene assigned.
- ⇌. CE_MLDEP1pp_A7IHF5, no gene assigned.
- ⇌. CE_MLDEP1pp_A7IHH1, no gene assigned.
- ⇌. CE_MLDEP1pp_Enzyme_AAFOLC_00855, no gene assigned.
- ⇌. CE_MLDEP1pp_Enzyme_AAFOLC_04860, no gene assigned.
- ⇌. CE_MLDEP2pp_A7IHF5, no gene assigned.
- ⇌. CE_MLDEP2pp_A7IHH1, no gene assigned.
- ⇌. CE_MLDEP2pp_Enzyme_AAFOLC_00855, no gene assigned.
- ⇌. CE_MLDEP2pp_Enzyme_AAFOLC_04860, no gene assigned.
- ⇌. CE_MLTG1_Enzyme_AAFOLC_07945, no gene assigned.
- ⇌. CE_MLTG2_Enzyme_AAFOLC_07945, no gene assigned.
- ⇌. CE_MLTG3_Enzyme_AAFOLC_07945, no gene assigned.
- ⇌. CE_MLTG4_Enzyme_AAFOLC_07945, no gene assigned.
- ⇌. CE_MLTG5_Enzyme_AAFOLC_07945, no gene assigned.
- ⇌. CE_MLTG6_Enzyme_AAFOLC_07945, no gene assigned.
- ⇌. CE_MLTGY1pp_Enzyme_AAFOLC_01070, no gene assigned.
- ⇌. CE_MLTGY1pp_Enzyme_AAFOLC_01100, no gene assigned.
- ⇌. CE_MLTGY1pp_Enzyme_AAFOLC_04935, no gene assigned.
- ⇌. CE_MLTGY1pp_Enzyme_AAFOLC_15930, no gene assigned.
- ⇌. CE_MLTGY1pp_Enzyme_AAFOLC_16035, no gene assigned.
- ⇌. CE_MLTGY2pp_Enzyme_AAFOLC_01070, no gene assigned.
- ⇌. CE_MLTGY2pp_Enzyme_AAFOLC_01100, no gene assigned.
- ⇌. CE_MLTGY2pp_Enzyme_AAFOLC_04935, no gene assigned.
- ⇌. CE_MLTGY2pp_Enzyme_AAFOLC_15930, no gene assigned.
- ⇌. CE_MLTGY2pp_Enzyme_AAFOLC_16035, no gene assigned.
- ⇌. CE_MLTGY3pp_Enzyme_AAFOLC_01070, no gene assigned.
- ⇌. CE_MLTGY3pp_Enzyme_AAFOLC_01100, no gene assigned.
- ⇌. CE_MLTGY3pp_Enzyme_AAFOLC_04935, no gene assigned.
- ⇌. CE_MLTGY3pp_Enzyme_AAFOLC_15930, no gene assigned.
- ⇌. CE_MLTGY3pp_Enzyme_AAFOLC_16035, no gene assigned.
- ⇌. CE_MLTGY4pp_Enzyme_AAFOLC_01070, no gene assigned.
- ⇌. CE_MLTGY4pp_Enzyme_AAFOLC_01100, no gene assigned.
- ⇌. CE_MLTGY4pp_Enzyme_AAFOLC_04935, no gene assigned.
- ⇌. CE_MLTGY4pp_Enzyme_AAFOLC_15930, no gene assigned.
- ⇌. CE_MLTGY4pp_Enzyme_AAFOLC_16035, no gene assigned.
- ⇌. CE_MMCD_Enzyme_AAFOLC_07955, no gene assigned.
- ⇌. CE_MME_Enzyme_AAFOLC_20850, no gene assigned.
- ⇌. CE_MMM_A7IEK3, no gene assigned.
- ⇌. CE_MMM2_A7IEK3, no gene assigned.
- ⇌. CE_MMM2_A7IPK2_A7IPK4, no gene assigned.
- ⇌. CE_MMSAD1_A7IHE4, no gene assigned.
- ⇌. CE_MMSAD3_A7IKD4, no gene assigned.
- ⇌. CE_MMTSAO_A7IKD4, no gene assigned.
- ⇌. CE_MN2t3pp_A0A974SH13, no gene assigned.
- ⇌. CE_MN2t3pp_A7IBB6, no gene assigned.
- ⇌. CE_MNLpts_A7IIM3, no gene assigned.
- ⇌. CE_MNNH_Enzyme_MNNH_4, no gene assigned.
- ⇌. CE_MNabc_A7INE2, no gene assigned.
- ⇌. CE_MNabc_A7IPI0, no gene assigned.
- ⇌. CE_MNabc_A7IPI1, no gene assigned.
- ⇌. CE_MNabc_1_A7IEL1_A7IEL2_Enzyme_AAFOLC_02075, no gene assigned.
- ⇌. CE_MNabc_1_A7IEL1_A7IEL2_Enzyme_AAFOLC_02075_Enzyme_AAFOLC_02090, no gene assigned.
- ⇌. CE_MNabc_1_A7IPI0_Enzyme_AAFOLC_10995, no gene assigned.
- ⇌. CE_MNt2_Enzyme_AAFOLC_04380, no gene assigned.
- ⇌. CE_MNt2pp_A7IPI0_Enzyme_AAFOLC_10995, no gene assigned.
- ⇌. CE_MNt2pp_Enzyme_AAFOLC_04380, no gene assigned.
- ⇌. CE_MOAT_Enzyme_AAFOLC_08300, no gene assigned.
- ⇌. CE_MOAT2_Enzyme_AAFOLC_08300, no gene assigned.
- ⇌. CE_MOBDabc_Enzyme_AAFOLC_09745, no gene assigned.
- ⇌. CE_MOBDabc_rev_Enzyme_MOBDabc_rev, no gene assigned.
- ⇌. CE_MOBDabcpp_A7IEN1, no gene assigned.
- ⇌. CE_MOBDabcpp_A7IEN1_Enzyme_AAFOLC_18160, no gene assigned.
- ⇌. CE_MOBDabcpp_A7IK87_Enzyme_AAFOLC_09745_Enzyme_AAFOLC_09755, no gene assigned.
- ⇌. CE_MOBDabcpp_Enzyme_AAFOLC_09745, no gene assigned.
- ⇌. CE_MOBDabcpp_Enzyme_AAFOLC_18160, no gene assigned.
- ⇌. CE_MOBDabcpp_Enzyme_AAFOLC_18160_Enzyme_AAFOLC_18165_Enzyme_AAFOLC_18170_Enzyme_AAFOLC_18175, no gene assigned.
- ⇌. CE_MOBDabcpp_Enzyme_AAFOLC_18175, no gene assigned.
- ⇌. CE_MOHMT_A7IF97, no gene assigned.
- ⇌. CE_MOTH1_Enzyme_MOTH1, no gene assigned.
- ⇌. CE_MOTS1_Enzyme_AAFOLC_07935, no gene assigned.
- ⇌. CE_MPTG_A0A974PQ78, no gene assigned.
- ⇌. CE_MPTG_A0A974PQ78_A7IEJ6, no gene assigned.
- ⇌. CE_MPTG_A0A974PQ78_A7IEJ6_Enzyme_AAFOLC_11520, no gene assigned.
- ⇌. CE_MPTG_A0A974PQ78_A7IEJ6_Enzyme_AAFOLC_20035, no gene assigned.
- ⇌. CE_MPTG_A0A974PQ78_Enzyme_AAFOLC_11520, no gene assigned.
- ⇌. CE_MPTG_A0A974PQ78_Enzyme_AAFOLC_20035, no gene assigned.
- ⇌. CE_MPTG_A7IPE3, no gene assigned.
- ⇌. CE_MPTG_Enzyme_AAFOLC_02740, no gene assigned.
- ⇌. CE_MPTG_Enzyme_AAFOLC_04810, no gene assigned.
- ⇌. CE_MPTG_Enzyme_AAFOLC_20035, no gene assigned.
- ⇌. CE_MPTG2_A0A974PQ78, no gene assigned.
- ⇌. CE_MPTG2_A0A974PQ78_A7IEJ6, no gene assigned.
- ⇌. CE_MPTG2_A0A974PQ78_A7IEJ6_Enzyme_AAFOLC_11520, no gene assigned.
- ⇌. CE_MPTG2_A0A974PQ78_A7IEJ6_Enzyme_AAFOLC_20035, no gene assigned.
- ⇌. CE_MPTG2_A0A974PQ78_Enzyme_AAFOLC_11520, no gene assigned.
- ⇌. CE_MPTG2_A0A974PQ78_Enzyme_AAFOLC_20035, no gene assigned.
- ⇌. CE_MPTG2_Enzyme_AAFOLC_20035, no gene assigned.
- ⇌. CE_MSO3abc_A0A974SLI1_Enzyme_AAFOLC_07310, no gene assigned.
- ⇌. CE_MS_1_A7INA3, no gene assigned.
- ⇌. CE_MTHFC_A7IF38, no gene assigned.
- ⇌. CE_MTHFC_A7IMR5, no gene assigned.
- ⇌. CE_MTHFD_A7IMR5, no gene assigned.
- ⇌. CE_MTHFR2_A7IJ78, no gene assigned.
- ⇌. CE_MTI_Enzyme_AAFOLC_07940, no gene assigned.
- ⇌. CE_MUCCYCI_Enzyme_MUCCYCI_5, no gene assigned.
- ⇌. CE_MUCCY_kt_Enzyme_MUCCY_kt_5, no gene assigned.
- ⇌. CE_MUCLI_A7IEC7, no gene assigned.
- ⇌. CE_MXYLt5_A0A974SLE2_A7IMU3, no gene assigned.
- ⇌. CE_MXYLt5_A7IE65_Enzyme_AAFOLC_08680_Enzyme_AAFOLC_12945, no gene assigned.
- ⇌. CE_MXYLt6_A0A974SLE2_A7IMU3, no gene assigned.
- ⇌. CE_MXYLt6_A7IE65_Enzyme_AAFOLC_08680_Enzyme_AAFOLC_12945, no gene assigned.
- ⇌. CE_M_XYLtpp_Enzyme_M_XYLtpp, no gene assigned.
- ⇌. CE_M_Xylt1_Enzyme_M_Xylt1, no gene assigned.
- ⇌. CE_N2OR_Enzyme_N2OR_1, no gene assigned.
- ⇌. CE_N2trpp_Enzyme_N2trpp, no gene assigned.
- ⇌. CE_NACEGLUA_Enzyme_NACEGLUA_3, no gene assigned.
- ⇌. CE_NACHY_A7IJG0_Enzyme_AAFOLC_02485, no gene assigned.
- ⇌. CE_NACODA_Enzyme_AAFOLC_12265, no gene assigned.
- ⇌. CE_NACODA_Enzyme_AAFOLC_14555, no gene assigned.
- ⇌. CE_NADDP_A7IG64, no gene assigned.
- ⇌. CE_NADDP_Enzyme_AAFOLC_03605, no gene assigned.
- ⇌. CE_NADH10_A7IPA0, no gene assigned.
- ⇌. CE_NADH10_Enzyme_AAFOLC_07640, no gene assigned.
- ⇌. CE_NADH5_Enzyme_AAFOLC_07640, no gene assigned.
- ⇌. CE_NADH9_A7IPA0, no gene assigned.
- ⇌. CE_NADH9_Enzyme_AAFOLC_07640, no gene assigned.
- ⇌. CE_NADHPO_A0A974SJJ5, no gene assigned.
- ⇌. CE_NADHXD_Enzyme_AAFOLC_16625, no gene assigned.
- ⇌. CE_NADHXE_Enzyme_AAFOLC_16625, no gene assigned.
- ⇌. CE_NADK_A7IFU5, no gene assigned.
- ⇌. CE_NADPHQR2_A7IM53, no gene assigned.
- ⇌. CE_NADPHQR2_Enzyme_AAFOLC_11595, no gene assigned.
- ⇌. CE_NADPHXD_Enzyme_AAFOLC_16625, no gene assigned.
- ⇌. CE_NADPHXE_Enzyme_AAFOLC_16625, no gene assigned.
- ⇌. CE_NADS1_Enzyme_AAFOLC_19435, no gene assigned.
- ⇌. CE_NADS2_A0A974PLF0, no gene assigned.
- ⇌. CE_NADTRHD_A7IGP9_A7IGQ1, no gene assigned.
- ⇌. CE_NAD_H2_Enzyme_AAFOLC_17895_Enzyme_AAFOLC_17900_Enzyme_AAFOLC_17905_Enzyme_AAFOLC_17910, no gene assigned.
- ⇌. CE_NAMNPP_A7IHW5, no gene assigned.
- ⇌. CE_NAPRT_A7IHW5, no gene assigned.
- ⇌. CE_NARK_Enzyme_AAFOLC_05845, no gene assigned.
- ⇌. CE_NAabc_A7IBS6, no gene assigned.
- ⇌. CE_NAabc_Enzyme_AAFOLC_16685, no gene assigned.
- ⇌. CE_NAabcO_Enzyme_AAFOLC_17270, no gene assigned.
- ⇌. CE_NAt3_2pp_Enzyme_AAFOLC_20700, no gene assigned.
- ⇌. CE_NAt3pp_Enzyme_AAFOLC_00740, no gene assigned.
- ⇌. CE_NAt3pp_Enzyme_AAFOLC_10955, no gene assigned.
- ⇌. CE_NBAHH_ir_Enzyme_AAFOLC_18595, no gene assigned.
- ⇌. CE_NCBMPTSabcpp_Enzyme_NCBMPTSabcpp, no gene assigned.
- ⇌. CE_NDPK1_A7IHS8, no gene assigned.
- ⇌. CE_NDPK1_A7IPP9, no gene assigned.
- ⇌. CE_NDPK2_A7IHS8, no gene assigned.
- ⇌. CE_NDPK2_A7IPP9, no gene assigned.
- ⇌. CE_NDPK3_A7IHS8, no gene assigned.
- ⇌. CE_NDPK3_A7IPP9, no gene assigned.
- ⇌. CE_NDPK4_A7IHS8, no gene assigned.
- ⇌. CE_NDPK4_A7IPP9, no gene assigned.
- ⇌. CE_NDPK5_A7IHS8, no gene assigned.
- ⇌. CE_NDPK5_A7IPP9, no gene assigned.
- ⇌. CE_NDPK6_A7IHS8, no gene assigned.
- ⇌. CE_NDPK6_A7IPP9, no gene assigned.
- ⇌. CE_NDPK7_A7IHS8, no gene assigned.
- ⇌. CE_NDPK7_A7IPP9, no gene assigned.
- ⇌. CE_NDPK8_A7IHS8, no gene assigned.
- ⇌. CE_NDPK8_A7IPP9, no gene assigned.
- ⇌. CE_NDPK9_A7IHS8, no gene assigned.
- ⇌. CE_NFMLDF_Enzyme_NFMLDF_3, no gene assigned.
- ⇌. CE_NH4OHDs_Enzyme_NH4OHDs, no gene assigned.
- ⇌. CE_NH4t_A0A974SJ93, no gene assigned.
- ⇌. CE_NH4t3pp_Enzyme_AAFOLC_12935, no gene assigned.
- ⇌. CE_NH4tpp_Enzyme_AAFOLC_00880, no gene assigned.
- ⇌. CE_NH4tpp_1_A0A974SJ93, no gene assigned.
- ⇌. CE_NHFRBO_Enzyme_NHFRBO_1, no gene assigned.
- ⇌. CE_NI2abcpp_Enzyme_AAFOLC_00825, no gene assigned.
- ⇌. CE_NI2t3pp_A0A974SH13, no gene assigned.
- ⇌. CE_NI2t3pp_A7IBB6, no gene assigned.
- ⇌. CE_NI2t4pp_A0A974SH13, no gene assigned.
- ⇌. CE_NI2t4pp_A7IKU2, no gene assigned.
- ⇌. CE_NI2tpp_Enzyme_AAFOLC_09525, no gene assigned.
- ⇌. CE_NI2uabcpp_Enzyme_AAFOLC_00780_Enzyme_AAFOLC_17405, no gene assigned.
- ⇌. CE_NI2uabcpp_Enzyme_AAFOLC_17405, no gene assigned.
- ⇌. CE_NIT_A7IBF5_A7IBF6_A7IBK9, no gene assigned.
- ⇌. CE_NITR_Enzyme_AAFOLC_19580, no gene assigned.
- ⇌. CE_NMNDA_Enzyme_AAFOLC_15085, no gene assigned.
- ⇌. CE_NMNR_Enzyme_AAFOLC_07645, no gene assigned.
- ⇌. CE_NMO_Enzyme_AAFOLC_19415, no gene assigned.
- ⇌. CE_NNAM_Enzyme_AAFOLC_05750, no gene assigned.
- ⇌. CE_NNATr_Enzyme_NNATr_2, no gene assigned.
- ⇌. CE_NNDPR_Enzyme_AAFOLC_00360, no gene assigned.
- ⇌. CE_NNDPR_Enzyme_AAFOLC_06670, no gene assigned.
- ⇌. CE_NO3R2_Enzyme_AAFOLC_11245, no gene assigned.
- ⇌. CE_NO3abc_A0A974SLL7, no gene assigned.
- ⇌. CE_NO3abc_Enzyme_AAFOLC_07305_Enzyme_AAFOLC_10025, no gene assigned.
- ⇌. CE_NO3abc_Enzyme_AAFOLC_10020, no gene assigned.
- ⇌. CE_NO3abcpp_A7IEN2_A7IEN3_Enzyme_AAFOLC_08645_Enzyme_AAFOLC_11225, no gene assigned.
- ⇌. CE_NO3abcpp_A7IEN2_A7IEN3_Enzyme_AAFOLC_11225, no gene assigned.
- ⇌. CE_NO3abcpp_A7IEN2_A7IIL6_Enzyme_AAFOLC_08645_Enzyme_AAFOLC_11225, no gene assigned.
- ⇌. CE_NO3abcpp_A7IEN2_A7IIL6_Enzyme_AAFOLC_11225, no gene assigned.
- ⇌. CE_NO3abcpp_A7IEN3_A7IIL7_Enzyme_AAFOLC_08645_Enzyme_AAFOLC_11225, no gene assigned.
- ⇌. CE_NO3abcpp_A7IEN3_A7IIL7_Enzyme_AAFOLC_11225, no gene assigned.
- ⇌. CE_NO3abcpp_A7IIL6_A7IIL7_Enzyme_AAFOLC_08645_Enzyme_AAFOLC_11225, no gene assigned.
- ⇌. CE_NO3abcpp_A7IIL6_A7IIL7_Enzyme_AAFOLC_11225, no gene assigned.
- ⇌. CE_NO3abcpp_Enzyme_AAFOLC_10120_Enzyme_AAFOLC_10125_Enzyme_AAFOLC_10130, no gene assigned.
- ⇌. CE_NODOx_Enzyme_AAFOLC_11065, no gene assigned.
- ⇌. CE_NODOy_Enzyme_AAFOLC_11065, no gene assigned.
- ⇌. CE_NOR_syn_1_A7II98, no gene assigned.
- ⇌. CE_NOVBCNtpp_Enzyme_AAFOLC_08680_Enzyme_AAFOLC_09435, no gene assigned.
- ⇌. CE_NOt_Enzyme_NOt, no gene assigned.
- ⇌. CE_NPHS_A7IDS0, no gene assigned.
- ⇌. CE_NPHS_Enzyme_AAFOLC_10710, no gene assigned.
- ⇌. CE_NPHS_Enzyme_AAFOLC_14765, no gene assigned.
- ⇌. CE_NTD1_Enzyme_AAFOLC_07175, no gene assigned.
- ⇌. CE_NTD10_Enzyme_AAFOLC_07175, no gene assigned.
- ⇌. CE_NTD12_Enzyme_NTD12_3, no gene assigned.
- ⇌. CE_NTD2_Enzyme_AAFOLC_07175, no gene assigned.
- ⇌. CE_NTD3_Enzyme_AAFOLC_07175, no gene assigned.
- ⇌. CE_NTD4_Enzyme_AAFOLC_07175, no gene assigned.
- ⇌. CE_NTD5_Enzyme_AAFOLC_07175, no gene assigned.
- ⇌. CE_NTD6_Enzyme_AAFOLC_07175, no gene assigned.
- ⇌. CE_NTD7_Enzyme_AAFOLC_07175, no gene assigned.
- ⇌. CE_NTD8_Enzyme_AAFOLC_07175, no gene assigned.
- ⇌. CE_NTD9_Enzyme_AAFOLC_07175, no gene assigned.
- ⇌. CE_NTP1_A7IC65, no gene assigned.
- ⇌. CE_NTP3_A7IFX8, no gene assigned.
- ⇌. CE_NTP3_A7IFX8_A7IFX9_A7IID5, no gene assigned.
- ⇌. CE_NTP3_A7II89, no gene assigned.
- ⇌. CE_NTP3_A7INL9, no gene assigned.
- ⇌. CE_NTP3_A7IPI3, no gene assigned.
- ⇌. CE_NTP3_Enzyme_AAFOLC_02555, no gene assigned.
- ⇌. CE_NTP5_A7IID4, no gene assigned.
- ⇌. CE_NTPP1_Enzyme_AAFOLC_14895, no gene assigned.
- ⇌. CE_NTPP10_A7IID5, no gene assigned.
- ⇌. CE_NTPP11_A7IID5, no gene assigned.
- ⇌. CE_NTPP2_Enzyme_AAFOLC_14895, no gene assigned.
- ⇌. CE_NTPP3_Enzyme_AAFOLC_14895, no gene assigned.
- ⇌. CE_NTPP4_Enzyme_AAFOLC_14895, no gene assigned.
- ⇌. CE_NTPP5_Enzyme_AAFOLC_14895, no gene assigned.
- ⇌. CE_NTPP6_Enzyme_AAFOLC_14895, no gene assigned.
- ⇌. CE_NTPP7_A7IIX0, no gene assigned.
- ⇌. CE_NTPP7_Enzyme_AAFOLC_14895, no gene assigned.
- ⇌. CE_NTPP8_A7IIX0, no gene assigned.
- ⇌. CE_NTPP8_Enzyme_AAFOLC_14895, no gene assigned.
- ⇌. CE_NTPP9_A7IID5, no gene assigned.
- ⇌. CE_NTPTP1_A7IN72, no gene assigned.
- ⇌. CE_NTR3B_A7IE87, no gene assigned.
- ⇌. CE_NTRIR2x_A7IE87, no gene assigned.
- ⇌. CE_NTRIR2y_A7IE87, no gene assigned.
- ⇌. CE_NTRIRx_A7IE87, no gene assigned.
- ⇌. CE_NTRIRy_A7IE87, no gene assigned.
- ⇌. CE_OAADC_A0A974SI83, no gene assigned.
- ⇌. CE_OARGDC_Enzyme_OARGDC_4, no gene assigned.
- ⇌. CE_OCBT_A7IEM5, no gene assigned.
- ⇌. CE_OCBT_1_A7IEM5, no gene assigned.
- ⇌. CE_OCOAT1_A7IHU9_A7IHV0, no gene assigned.
- ⇌. CE_OCOAT1_A7IHV0, no gene assigned.
- ⇌. CE_OCOAT1_Enzyme_AAFOLC_20945, no gene assigned.
- ⇌. CE_OCOAT2r_Enzyme_AAFOLC_20945, no gene assigned.
- ⇌. CE_OCOAT4_A7IHU9_A7IHV0, no gene assigned.
- ⇌. CE_OCTDPS_A7IF28, no gene assigned.
- ⇌. CE_ODH2E_A7IBM2, no gene assigned.
- ⇌. CE_OGDE1_A7IBM2, no gene assigned.
- ⇌. CE_OHEDH_Enzyme_AAFOLC_18640, no gene assigned.
- ⇌. CE_OHPBAT_Enzyme_OHPBAT_2, no gene assigned.
- ⇌. CE_OIVD1r_Enzyme_OIVD1r_1, no gene assigned.
- ⇌. CE_OIVD2_Enzyme_OIVD2_1, no gene assigned.
- ⇌. CE_OIVD2E_Enzyme_OIVD2E, no gene assigned.
- ⇌. CE_OIVD3_Enzyme_OIVD3_1, no gene assigned.
- ⇌. CE_OLEO_12_DESA_Enzyme_OLEO_12_DESA_1, no gene assigned.
- ⇌. CE_OMPDC_A0A974PRT6, no gene assigned.
- ⇌. CE_OP4ENH_Enzyme_AAFOLC_18640, no gene assigned.
- ⇌. CE_OPAH_A0A974SKU9_Enzyme_EZH22_05885, no gene assigned.
- ⇌. CE_OPAH_Enzyme_AAFOLC_03820, no gene assigned.
- ⇌. CE_OPETDC_A7IMT5, no gene assigned.
- ⇌. CE_OPETDC_Enzyme_AAFOLC_08715, no gene assigned.
- ⇌. CE_OPHBDC_Enzyme_AAFOLC_16890, no gene assigned.
- ⇌. CE_OPHBDC_Enzyme_AAFOLC_16890_Enzyme_AAFOLC_16915, no gene assigned.
- ⇌. CE_OPHBDC_Enzyme_AAFOLC_16915, no gene assigned.
- ⇌. CE_OPHHX_A7IGW8, no gene assigned.
- ⇌. CE_OPTCCL_A7IMT5, no gene assigned.
- ⇌. CE_OPTCCL_Enzyme_AAFOLC_08715, no gene assigned.
- ⇌. CE_ORNCD_1_Enzyme_AAFOLC_16300, no gene assigned.
- ⇌. CE_ORNDC_A7IH91, no gene assigned.
- ⇌. CE_ORNTA_A7IEM4, no gene assigned.
- ⇌. CE_ORNTAC_A7III3, no gene assigned.
- ⇌. CE_ORNabcpp_Enzyme_AAFOLC_08160, no gene assigned.
- ⇌. CE_ORPT_A7IBC3, no gene assigned.
- ⇌. CE_OXCDC_A7ICK1, no gene assigned.
- ⇌. CE_OXCOAHDH_Enzyme_OXCOAHDH, no gene assigned.
- ⇌. CE_OXDHCOAT_A7IEC8_Enzyme_AAFOLC_11600, no gene assigned.
- ⇌. CE_OXDHCOAT_A7IEC8_Enzyme_AAFOLC_20950, no gene assigned.
- ⇌. CE_OXFOt4pp_A7IEU9, no gene assigned.
- ⇌. CE_OXGDC_Enzyme_AAFOLC_18280, no gene assigned.
- ⇌. CE_OXOADLR_A7IBM4, no gene assigned.
- ⇌. CE_OXOAEL_Enzyme_AAFOLC_10850, no gene assigned.
- ⇌. CE_OXOAEL_Enzyme_AAFOLC_16855, no gene assigned.
- ⇌. CE_OXPTNDH_A7IKF9, no gene assigned.
- ⇌. CE_P5CD_Enzyme_AAFOLC_16295, no gene assigned.
- ⇌. CE_P5CR_A7IID7, no gene assigned.
- ⇌. CE_P5CRx_A7IID7, no gene assigned.
- ⇌. CE_P9DH_Enzyme_P9DH, no gene assigned.
- ⇌. CE_PA120abcpp_A0A974PJV1, no gene assigned.
- ⇌. CE_PA120abcpp_A7IGM6, no gene assigned.
- ⇌. CE_PA120abcpp_Enzyme_AAFOLC_13740, no gene assigned.
- ⇌. CE_PA120abcpp_Enzyme_AAFOLC_18315, no gene assigned.
- ⇌. CE_PA140abcpp_A0A974PJV1, no gene assigned.
- ⇌. CE_PA140abcpp_Enzyme_AAFOLC_13740, no gene assigned.
- ⇌. CE_PA140abcpp_Enzyme_AAFOLC_18315, no gene assigned.
- ⇌. CE_PA141abcpp_A0A974PJV1, no gene assigned.
- ⇌. CE_PA141abcpp_Enzyme_AAFOLC_13740, no gene assigned.
- ⇌. CE_PA141abcpp_Enzyme_AAFOLC_18315, no gene assigned.
- ⇌. CE_PA160abcpp_A0A974PJV1, no gene assigned.
- ⇌. CE_PA160abcpp_A7IGM6, no gene assigned.
- ⇌. CE_PA160abcpp_Enzyme_AAFOLC_13740, no gene assigned.
- ⇌. CE_PA160abcpp_Enzyme_AAFOLC_18315, no gene assigned.
- ⇌. CE_PA161abcpp_A0A974PJV1, no gene assigned.
- ⇌. CE_PA161abcpp_A7IGM6, no gene assigned.
- ⇌. CE_PA161abcpp_Enzyme_AAFOLC_13740, no gene assigned.
- ⇌. CE_PA161abcpp_Enzyme_AAFOLC_18315, no gene assigned.
- ⇌. CE_PA180abcpp_A0A974PJV1, no gene assigned.
- ⇌. CE_PA180abcpp_A7IGM6, no gene assigned.
- ⇌. CE_PA180abcpp_Enzyme_AAFOLC_13740, no gene assigned.
- ⇌. CE_PA180abcpp_Enzyme_AAFOLC_18315, no gene assigned.
- ⇌. CE_PA181abcpp_A0A974PJV1, no gene assigned.
- ⇌. CE_PA181abcpp_A7IGM6, no gene assigned.
- ⇌. CE_PA181abcpp_Enzyme_AAFOLC_13740, no gene assigned.
- ⇌. CE_PA181abcpp_Enzyme_AAFOLC_18315, no gene assigned.
- ⇌. CE_PACALtabcpp_Enzyme_AAFOLC_18485, no gene assigned.
- ⇌. CE_PACCOAE_Enzyme_PACCOAE_1, no gene assigned.
- ⇌. CE_PACCOAL_A7IGG8, no gene assigned.
- ⇌. CE_PACPT_1_A7IFD4, no gene assigned.
- ⇌. CE_PACt3_A7II30, no gene assigned.
- ⇌. CE_PALDH_Enzyme_AAFOLC_10790, no gene assigned.
- ⇌. CE_PANTS_Enzyme_AAFOLC_13310, no gene assigned.
- ⇌. CE_PAPA120pp_Enzyme_PAPA120pp_3, no gene assigned.
- ⇌. CE_PAPA140pp_Enzyme_PAPA140pp, no gene assigned.
- ⇌. CE_PAPA141pp_Enzyme_PAPA141pp_3, no gene assigned.
- ⇌. CE_PAPA160pp_Enzyme_PAPA160pp_3, no gene assigned.
- ⇌. CE_PAPA161pp_Enzyme_PAPA161pp_3, no gene assigned.
- ⇌. CE_PAPA180pp_Enzyme_PAPA180pp, no gene assigned.
- ⇌. CE_PAPA181pp_Enzyme_PAPA181pp_3, no gene assigned.
- ⇌. CE_PAPPT3_A7IGE9, no gene assigned.
- ⇌. CE_PAPSR_A0A974PQ83_Enzyme_AAFOLC_11570, no gene assigned.
- ⇌. CE_PAPSR_A7IKI7, no gene assigned.
- ⇌. CE_PAPSR_A7IKI7_Enzyme_AAFOLC_11570, no gene assigned.
- ⇌. CE_PAPSR_Enzyme_AAFOLC_11570, no gene assigned.
- ⇌. CE_PAPSR_Enzyme_AAFOLC_11570_Enzyme_AAFOLC_18240, no gene assigned.
- ⇌. CE_PAPSR_Enzyme_AAFOLC_18240, no gene assigned.
- ⇌. CE_PAPSR2_A7IJX6_Enzyme_AAFOLC_11570, no gene assigned.
- ⇌. CE_PAPSR2_A7IMR7, no gene assigned.
- ⇌. CE_PAPSR2_Enzyme_AAFOLC_11570, no gene assigned.
- ⇌. CE_PBUTT_Enzyme_AAFOLC_10185, no gene assigned.
- ⇌. CE_PBUTT_Enzyme_AAFOLC_15500, no gene assigned.
- ⇌. CE_PC_Enzyme_AAFOLC_16750, no gene assigned.
- ⇌. CE_PCADYOX_Enzyme_PCADYOX_1, no gene assigned.
- ⇌. CE_PCNO_A7IKN2, no gene assigned.
- ⇌. CE_PDC_Enzyme_PDC_4, no gene assigned.
- ⇌. CE_PDE1_Enzyme_AAFOLC_13450, no gene assigned.
- ⇌. CE_PDE1_Enzyme_AAFOLC_16165, no gene assigned.
- ⇌. CE_PDE4_Enzyme_AAFOLC_07590, no gene assigned.
- ⇌. CE_PDE4_Enzyme_AAFOLC_13450, no gene assigned.
- ⇌. CE_PDE4_Enzyme_AAFOLC_14155, no gene assigned.
- ⇌. CE_PDH_A7IBM5_Enzyme_AAFOLC_02020, no gene assigned.
- ⇌. CE_PDHa_Enzyme_AAFOLC_02020, no gene assigned.
- ⇌. CE_PDHcr_A7IBM5, no gene assigned.
- ⇌. CE_PDX5POi_A7II77, no gene assigned.
- ⇌. CE_PDX5PS_A7IM59, no gene assigned.
- ⇌. CE_PDX5PS_A7IM59_Enzyme_AAFOLC_21480, no gene assigned.
- ⇌. CE_PDX5PS_Enzyme_AAFOLC_21480, no gene assigned.
- ⇌. CE_PE160abcpp_A0A974PJV1, no gene assigned.
- ⇌. CE_PE160abcpp_A7IGM6, no gene assigned.
- ⇌. CE_PE160abcpp_Enzyme_AAFOLC_13740, no gene assigned.
- ⇌. CE_PE160abcpp_Enzyme_AAFOLC_18315, no gene assigned.
- ⇌. CE_PE161abcpp_A0A974PJV1, no gene assigned.
- ⇌. CE_PE161abcpp_A7IGM6, no gene assigned.
- ⇌. CE_PE161abcpp_Enzyme_AAFOLC_13740, no gene assigned.
- ⇌. CE_PE161abcpp_Enzyme_AAFOLC_18315, no gene assigned.
- ⇌. CE_PE181abcpp_A0A974PJV1, no gene assigned.
- ⇌. CE_PE181abcpp_A7IGM6, no gene assigned.
- ⇌. CE_PE181abcpp_Enzyme_AAFOLC_13740, no gene assigned.
- ⇌. CE_PE181abcpp_Enzyme_AAFOLC_18315, no gene assigned.
- ⇌. CE_PEALtabc_A7IB91_Enzyme_AAFOLC_03020, no gene assigned.
- ⇌. CE_PEAMNO_Enzyme_PEAMNO_1, no gene assigned.
- ⇌. CE_PEAOpp_A0A974PM23, no gene assigned.
- ⇌. CE_PEAOpp_A7IPG0, no gene assigned.
- ⇌. CE_PEAtabcpp_Enzyme_AAFOLC_18485, no gene assigned.
- ⇌. CE_PEPCK_re_A7IJ90, no gene assigned.
- ⇌. CE_PERD_Enzyme_AAFOLC_06975, no gene assigned.
- ⇌. CE_PFOR_A7IDJ0, no gene assigned.
- ⇌. CE_PG120abcpp_A0A974PJV1, no gene assigned.
- ⇌. CE_PG120abcpp_A7IGM6, no gene assigned.
- ⇌. CE_PG120abcpp_Enzyme_AAFOLC_13740, no gene assigned.
- ⇌. CE_PG120abcpp_Enzyme_AAFOLC_18315, no gene assigned.
- ⇌. CE_PG140abcpp_A0A974PJV1, no gene assigned.
- ⇌. CE_PG140abcpp_A7IGM6, no gene assigned.
- ⇌. CE_PG140abcpp_Enzyme_AAFOLC_13740, no gene assigned.
- ⇌. CE_PG140abcpp_Enzyme_AAFOLC_18315, no gene assigned.
- ⇌. CE_PG141abcpp_A0A974PJV1, no gene assigned.
- ⇌. CE_PG141abcpp_A7IGM6, no gene assigned.
- ⇌. CE_PG141abcpp_Enzyme_AAFOLC_13740, no gene assigned.
- ⇌. CE_PG141abcpp_Enzyme_AAFOLC_18315, no gene assigned.
- ⇌. CE_PG160abcpp_A0A974PJV1, no gene assigned.
- ⇌. CE_PG160abcpp_A7IGM6, no gene assigned.
- ⇌. CE_PG160abcpp_Enzyme_AAFOLC_13740, no gene assigned.
- ⇌. CE_PG160abcpp_Enzyme_AAFOLC_18315, no gene assigned.
- ⇌. CE_PG161abcpp_A0A974PJV1, no gene assigned.
- ⇌. CE_PG161abcpp_A7IGM6, no gene assigned.
- ⇌. CE_PG161abcpp_Enzyme_AAFOLC_13740, no gene assigned.
- ⇌. CE_PG161abcpp_Enzyme_AAFOLC_18315, no gene assigned.
- ⇌. CE_PG180abcpp_A0A974PJV1, no gene assigned.
- ⇌. CE_PG180abcpp_A7IGM6, no gene assigned.
- ⇌. CE_PG180abcpp_Enzyme_AAFOLC_13740, no gene assigned.
- ⇌. CE_PG180abcpp_Enzyme_AAFOLC_18315, no gene assigned.
- ⇌. CE_PG181abcpp_A0A974PJV1, no gene assigned.
- ⇌. CE_PG181abcpp_A7IGM6, no gene assigned.
- ⇌. CE_PG181abcpp_Enzyme_AAFOLC_13740, no gene assigned.
- ⇌. CE_PG181abcpp_Enzyme_AAFOLC_18315, no gene assigned.
- ⇌. CE_PGAMT_A7IGN1, no gene assigned.
- ⇌. CE_PGAMT_Enzyme_AAFOLC_22215, no gene assigned.
- ⇌. CE_PGCD_A7IEK8, no gene assigned.
- ⇌. CE_PGCD_A7IM03, no gene assigned.
- ⇌. CE_PGCD_Enzyme_AAFOLC_05560, no gene assigned.
- ⇌. CE_PGCD_Enzyme_AAFOLC_06975, no gene assigned.
- ⇌. CE_PGI_Enzyme_AAFOLC_09170, no gene assigned.
- ⇌. CE_PGI1c_Enzyme_AAFOLC_09170, no gene assigned.
- ⇌. CE_PGK_A7IJW3, no gene assigned.
- ⇌. CE_PGL_Enzyme_AAFOLC_09175, no gene assigned.
- ⇌. CE_PGLYCP_Enzyme_AAFOLC_07515, no gene assigned.
- ⇌. CE_PGLYCP_Enzyme_AAFOLC_09800, no gene assigned.
- ⇌. CE_PGM_A7IC75, no gene assigned.
- ⇌. CE_PGMT_A7IGN1, no gene assigned.
- ⇌. CE_PGMT_Enzyme_AAFOLC_22215, no gene assigned.
- ⇌. CE_PGP120abcpp_A0A974PJV1, no gene assigned.
- ⇌. CE_PGP120abcpp_A7IGM6, no gene assigned.
- ⇌. CE_PGP120abcpp_Enzyme_AAFOLC_13740, no gene assigned.
- ⇌. CE_PGP120abcpp_Enzyme_AAFOLC_18315, no gene assigned.
- ⇌. CE_PGP140abcpp_A0A974PJV1, no gene assigned.
- ⇌. CE_PGP140abcpp_A7IGM6, no gene assigned.
- ⇌. CE_PGP140abcpp_Enzyme_AAFOLC_13740, no gene assigned.
- ⇌. CE_PGP140abcpp_Enzyme_AAFOLC_18315, no gene assigned.
- ⇌. CE_PGP141abcpp_A0A974PJV1, no gene assigned.
- ⇌. CE_PGP141abcpp_A7IGM6, no gene assigned.
- ⇌. CE_PGP141abcpp_Enzyme_AAFOLC_13740, no gene assigned.
- ⇌. CE_PGP141abcpp_Enzyme_AAFOLC_18315, no gene assigned.
- ⇌. CE_PGP160abcpp_A0A974PJV1, no gene assigned.
- ⇌. CE_PGP160abcpp_A7IGM6, no gene assigned.
- ⇌. CE_PGP160abcpp_Enzyme_AAFOLC_13740, no gene assigned.
- ⇌. CE_PGP160abcpp_Enzyme_AAFOLC_18315, no gene assigned.
- ⇌. CE_PGP161abcpp_A0A974PJV1, no gene assigned.
- ⇌. CE_PGP161abcpp_A7IGM6, no gene assigned.
- ⇌. CE_PGP161abcpp_Enzyme_AAFOLC_13740, no gene assigned.
- ⇌. CE_PGP161abcpp_Enzyme_AAFOLC_18315, no gene assigned.
- ⇌. CE_PGP180abcpp_A0A974PJV1, no gene assigned.
- ⇌. CE_PGP180abcpp_A7IGM6, no gene assigned.
- ⇌. CE_PGP180abcpp_Enzyme_AAFOLC_13740, no gene assigned.
- ⇌. CE_PGP180abcpp_Enzyme_AAFOLC_18315, no gene assigned.
- ⇌. CE_PGP181abcpp_A0A974PJV1, no gene assigned.
- ⇌. CE_PGP181abcpp_A7IGM6, no gene assigned.
- ⇌. CE_PGP181abcpp_Enzyme_AAFOLC_13740, no gene assigned.
- ⇌. CE_PGP181abcpp_Enzyme_AAFOLC_18315, no gene assigned.
- ⇌. CE_PGPP120pp_Enzyme_PGPP120pp_3, no gene assigned.
- ⇌. CE_PGPP140pp_Enzyme_PGPP140pp, no gene assigned.
- ⇌. CE_PGPP141pp_Enzyme_PGPP141pp, no gene assigned.
- ⇌. CE_PGPP160_Enzyme_PGPP160_3, no gene assigned.
- ⇌. CE_PGPP160pp_Enzyme_PGPP160pp_3, no gene assigned.
- ⇌. CE_PGPP161pp_Enzyme_PGPP161pp_3, no gene assigned.
- ⇌. CE_PGPP180pp_Enzyme_PGPP180pp_3, no gene assigned.
- ⇌. CE_PGPP181_Enzyme_PGPP181_3, no gene assigned.
- ⇌. CE_PGPP181pp_Enzyme_PGPP181pp_3, no gene assigned.
- ⇌. CE_PGSA120_Enzyme_AAFOLC_09250, no gene assigned.
- ⇌. CE_PGSA140_Enzyme_AAFOLC_09250, no gene assigned.
- ⇌. CE_PGSA141_Enzyme_AAFOLC_09250, no gene assigned.
- ⇌. CE_PGSA160_A7IHU5, no gene assigned.
- ⇌. CE_PGSA160_Enzyme_AAFOLC_09250, no gene assigned.
- ⇌. CE_PGSA161_Enzyme_AAFOLC_09250, no gene assigned.
- ⇌. CE_PGSA180_Enzyme_AAFOLC_09250, no gene assigned.
- ⇌. CE_PGSA181_Enzyme_AAFOLC_09250, no gene assigned.
- ⇌. CE_PHCD_Enzyme_PHCD_1, no gene assigned.
- ⇌. CE_PHEME2abcpp_Enzyme_AAFOLC_08385_Enzyme_AAFOLC_17325_Enzyme_AAFOLC_17330, no gene assigned.
- ⇌. CE_PHEMEabcpp_A7IFV8_A7IMV9_Enzyme_AAFOLC_09640, no gene assigned.
- ⇌. CE_PHEMEabcpp_A7IM35_A7IMV9, no gene assigned.
- ⇌. CE_PHEMEabcpp_A7IM35_A7IMV9_Enzyme_AAFOLC_09640, no gene assigned.
- ⇌. CE_PHEMEabcpp_A7IMV9, no gene assigned.
- ⇌. CE_PHEOR_Enzyme_PHEOR_1, no gene assigned.
- ⇌. CE_PHER_Enzyme_PHER, no gene assigned.
- ⇌. CE_PHET_A7IHQ4, no gene assigned.
- ⇌. CE_PHETA1_A7ICA9, no gene assigned.
- ⇌. CE_PHEabc_Enzyme_AAFOLC_05565, no gene assigned.
- ⇌. CE_PHEabc_Enzyme_AAFOLC_08165, no gene assigned.
- ⇌. CE_PHEabc_Enzyme_AAFOLC_11340, no gene assigned.
- ⇌. CE_PHPYROX_Enzyme_PHPYROX, no gene assigned.
- ⇌. CE_PICH_Enzyme_AAFOLC_19125, no gene assigned.
- ⇌. CE_PIt2r_Enzyme_PIt2r_2, no gene assigned.
- ⇌. CE_PIuabcpp_A0A974PR42_A7IBR4_A7IBR6_Enzyme_AAFOLC_05170, no gene assigned.
- ⇌. CE_PIuabcpp_A0A974PR42_A7IBR6_Enzyme_AAFOLC_05170, no gene assigned.
- ⇌. CE_PIuabcpp_Enzyme_AAFOLC_16485, no gene assigned.
- ⇌. CE_PLIPA1E160_Enzyme_PLIPA1E160_3, no gene assigned.
- ⇌. CE_PLIPA1E161pp_Enzyme_PLIPA1E161pp, no gene assigned.
- ⇌. CE_PLIPA1E181pp_Enzyme_PLIPA1E181pp, no gene assigned.
- ⇌. CE_PLIPA1G120pp_Enzyme_PLIPA1G120pp, no gene assigned.
- ⇌. CE_PLIPA1G140pp_Enzyme_PLIPA1G140pp, no gene assigned.
- ⇌. CE_PLIPA1G141pp_Enzyme_PLIPA1G141pp, no gene assigned.
- ⇌. CE_PLIPA1G160pp_Enzyme_PLIPA1G160pp, no gene assigned.
- ⇌. CE_PLIPA1G161pp_Enzyme_PLIPA1G161pp, no gene assigned.
- ⇌. CE_PLIPA1G180pp_Enzyme_PLIPA1G180pp, no gene assigned.
- ⇌. CE_PLIPA1G181pp_Enzyme_PLIPA1G181pp, no gene assigned.
- ⇌. CE_PLIPA2A181pp_Enzyme_PLIPA2A181pp, no gene assigned.
- ⇌. CE_PLIPA2E181pp_Enzyme_PLIPA2E181pp, no gene assigned.
- ⇌. CE_PLIPA2G181pp_Enzyme_PLIPA2G181pp, no gene assigned.
- ⇌. CE_PMANM_A7IGN1, no gene assigned.
- ⇌. CE_PMDPHT_Enzyme_PMDPHT_3, no gene assigned.
- ⇌. CE_PMPK_Enzyme_AAFOLC_13495, no gene assigned.
- ⇌. CE_PNCDC_A7IHN7, no gene assigned.
- ⇌. CE_PNCDC_1_Enzyme_PNCDC_1_4, no gene assigned.
- ⇌. CE_PNTK_A7IHN7, no gene assigned.
- ⇌. CE_PPA_A7II95, no gene assigned.
- ⇌. CE_PPA_A7INN0, no gene assigned.
- ⇌. CE_PPA_Enzyme_AAFOLC_09270, no gene assigned.
- ⇌. CE_PPA2_A7INN0, no gene assigned.
- ⇌. CE_PPA2_Enzyme_AAFOLC_09270, no gene assigned.
- ⇌. CE_PPAKr_Enzyme_AAFOLC_10190, no gene assigned.
- ⇌. CE_PPAKr_Enzyme_AAFOLC_15495, no gene assigned.
- ⇌. CE_PPAKr_Enzyme_AAFOLC_22330, no gene assigned.
- ⇌. CE_PPAP_Et_Enzyme_PPAP_Et, no gene assigned.
- ⇌. CE_PPA_1pp_A7IN25, no gene assigned.
- ⇌. CE_PPBNGS_A7INC2, no gene assigned.
- ⇌. CE_PPC_A7IC33, no gene assigned.
- ⇌. CE_PPCDC_A7IBE4, no gene assigned.
- ⇌. CE_PPCK_A7IJ90, no gene assigned.
- ⇌. CE_PPCOAC_Enzyme_AAFOLC_07955, no gene assigned.
- ⇌. CE_PPCOAC_Enzyme_AAFOLC_16805, no gene assigned.
- ⇌. CE_PPCSCT_A7IG32, no gene assigned.
- ⇌. CE_PPDK_A7ICK9, no gene assigned.
- ⇌. CE_PPDOy_Enzyme_AAFOLC_06955, no gene assigned.
- ⇌. CE_PPGPPDP_A7IM58, no gene assigned.
- ⇌. CE_PPGPPDP_Enzyme_AAFOLC_14895, no gene assigned.
- ⇌. CE_PPK_A7IK14, no gene assigned.
- ⇌. CE_PPK_Enzyme_AAFOLC_17015, no gene assigned.
- ⇌. CE_PPK2_A7IK14, no gene assigned.
- ⇌. CE_PPK2_Enzyme_AAFOLC_17015, no gene assigned.
- ⇌. CE_PPM_A7IGN1, no gene assigned.
- ⇌. CE_PPNCL2_A7IBE4, no gene assigned.
- ⇌. CE_PPND_A7ICA8, no gene assigned.
- ⇌. CE_PPNDH_A7IIM8, no gene assigned.
- ⇌. CE_PPNDH2_A7IKD4, no gene assigned.